One subsystem of AGORA2 Salmonella enterica subsp enterica serovar Montevideo str 19N, a genome-scale metabolic model of Salmonella enterica subsp enterica serovar Montevideo str 19N, version 2.01: 1075 reactions (part 3 of 6).

- Etravarine Dihydroxylated (M4, M5, M6) [extracellular space] ⇌ Etravarine Dihydroxylated (M4, M5, M6) [periplasm]. Etravarine Dihydroxylated (M4, M5, M6) diffusion extracellular to periplasm, no gene assigned.
- Dihydroxyvoriconazole Glucuronide [extracellular space] ⇌ Dihydroxyvoriconazole Glucuronide [periplasm]. Dihydroxyvoriconazole Glucuronide diffusion extracellular to periplasm, no gene assigned.
- Dihydroxyvoriconazole Glucuronide [periplasm] + H+ [periplasm] → Dihydroxyvoriconazole Glucuronide [cytosol] + H+ [cytosol]. Glucuronate transport in via proton symport Dihydroxyvoriconazole Glucuronide, periplasmatic, no gene assigned.
- Dihydroxyvoriconazole [cytosol] → Dihydroxyvoriconazole [periplasm]. beta-glucuronidase reaction product export Dihydroxyvoriconazole, periplasmatic, no gene assigned.
- Dihydroxyvoriconazole [extracellular space] ⇌ Dihydroxyvoriconazole [periplasm]. Dihydroxyvoriconazole diffusion extracellular to periplasm, no gene assigned.
- 2-deoxy-D-ribose [extracellular space] ⇌ 2-deoxy-D-ribose [periplasm]. 2-deoxy-D-ribose diffusion extracellular to periplasm, no gene assigned.
- ATP [cytosol] + 2-deoxy-D-ribose [periplasm] + H2O [cytosol] → ADP [cytosol] + 2-deoxy-D-ribose [cytosol] + H+ [cytosol] + phosphate [cytosol]. Deoxyribose transport via ABC system, periplasmatic, no gene assigned.
- Deoxyuridine [extracellular space] ⇌ Deoxyuridine [periplasm]. Deoxyuridine diffusion extracellular to periplasm, no gene assigned.
- Deoxyuridine [periplasm] + H+ [periplasm] → Deoxyuridine [cytosol] + H+ [cytosol]. deoxyuridine transport in via proton symport, periplasmatic, no gene assigned.
- Dextrorphan O-Glucuronide [extracellular space] ⇌ Dextrorphan O-Glucuronide [periplasm]. Dextrorphan O-Glucuronide diffusion extracellular to periplasm, no gene assigned.
- Dextrorphan O-Glucuronide [periplasm] + H+ [periplasm] → Dextrorphan O-Glucuronide [cytosol] + H+ [cytosol]. Glucuronate transport in via proton symport Dextrorphan O-Glucuronide, periplasmatic, no gene assigned.
- Dextrorphan [cytosol] → Dextrorphan [periplasm]. beta-glucuronidase reaction product export Dextrorphan, periplasmatic, no gene assigned.
- Dextrorphan [extracellular space] ⇌ Dextrorphan [periplasm]. Dextrorphan diffusion extracellular to periplasm, no gene assigned.
- Efavirenz Glucuronide [extracellular space] ⇌ Efavirenz Glucuronide [periplasm]. Efavirenz Glucuronide diffusion extracellular to periplasm, no gene assigned.
- Efavirenz Glucuronide [periplasm] + H+ [periplasm] → Efavirenz Glucuronide [cytosol] + H+ [cytosol]. Glucuronate transport in via proton symport Efavirenz Glucuronide, periplasmatic, no gene assigned.
- Efavirenz [cytosol] → Efavirenz [periplasm]. beta-glucuronidase reaction product export Efavirenz, periplasmatic, no gene assigned.
- Efavirenz [extracellular space] ⇌ Efavirenz [periplasm]. Efavirenz diffusion extracellular to periplasm, no gene assigned.
- Eltrombopag Glucuronide (M2) [extracellular space] ⇌ Eltrombopag Glucuronide (M2) [periplasm]. Eltrombopag Glucuronide (M2) diffusion extracellular to periplasm, no gene assigned.
- Eltrombopag Glucuronide (M2) [periplasm] + H+ [periplasm] → Eltrombopag Glucuronide (M2) [cytosol] + H+ [cytosol]. Glucuronate transport in via proton symport Eltrombopag Glucuronide (M2), periplasmatic, no gene assigned.
- Eltrombopag M3 (Glucuronide Conjugate) [extracellular space] ⇌ Eltrombopag M3 (Glucuronide Conjugate) [periplasm]. Eltrombopag M3 (Glucuronide Conjugate) diffusion extracellular to periplasm, no gene assigned.
- Eltrombopag M3 (Glucuronide Conjugate) [periplasm] + H+ [periplasm] → Eltrombopag M3 (Glucuronide Conjugate) [cytosol] + H+ [cytosol]. Glucuronate transport in via proton symport Eltrombopag M3 (Glucuronide Conjugate), periplasmatic, no gene assigned.
- Eltrombopag M4 (Glucuronide Conjugate) [extracellular space] ⇌ Eltrombopag M4 (Glucuronide Conjugate) [periplasm]. Eltrombopag M4 (Glucuronide Conjugate) diffusion extracellular to periplasm, no gene assigned.
- Eltrombopag M4 (Glucuronide Conjugate) [periplasm] + H+ [periplasm] → Eltrombopag M4 (Glucuronide Conjugate) [cytosol] + H+ [cytosol]. Glucuronate transport in via proton symport Eltrombopag M4 (Glucuronide Conjugate), periplasmatic, no gene assigned.
- Eltrombopag [cytosol] → Eltrombopag [periplasm]. beta-glucuronidase reaction product export Eltrombopag, periplasmatic, no gene assigned.
- Eltrombopag [extracellular space] ⇌ Eltrombopag [periplasm]. Eltrombopag diffusion extracellular to periplasm, no gene assigned.
- 17beta-estradiol 3-glucosiduronic acid [extracellular space] ⇌ 17beta-estradiol 3-glucosiduronic acid [periplasm]. 17beta-estradiol 3-glucosiduronic acid diffusion extracellular to periplasm, no gene assigned.
- 17beta-estradiol 3-glucosiduronic acid [periplasm] + H+ [periplasm] → 17beta-estradiol 3-glucosiduronic acid [cytosol] + H+ [cytosol]. Glucuronate transport in via proton symport estradiol-17-glucuronide, periplasmatic, no gene assigned.
- Estradiol c [cytosol] → Estradiol c [periplasm]. beta-glucuronidase reaction product export estradiol, periplasmatic, no gene assigned.
- Estradiol c [extracellular space] ⇌ Estradiol c [periplasm]. estradiol diffusion extracellular to periplasm, no gene assigned.
- 16-Glucuronide-estriol [extracellular space] ⇌ 16-Glucuronide-estriol [periplasm]. 16-Glucuronide-estriol diffusion extracellular to periplasm, no gene assigned.
- 16-Glucuronide-estriol [periplasm] + H+ [periplasm] → 16-Glucuronide-estriol [cytosol] + H+ [cytosol]. Glucuronate transport in via proton symport estriol-16-glucuronide, periplasmatic, no gene assigned.
- Estriol c [cytosol] → Estriol c [periplasm]. beta-glucuronidase reaction product export estriol, periplasmatic, no gene assigned.
- Estriol c [extracellular space] ⇌ Estriol c [periplasm]. estriol diffusion extracellular to periplasm, no gene assigned.
- estrone 3-glucosiduronic acid [extracellular space] ⇌ estrone 3-glucosiduronic acid [periplasm]. estrone 3-glucosiduronic acid diffusion extracellular to periplasm, no gene assigned.
- estrone 3-glucosiduronic acid [periplasm] + H+ [periplasm] → estrone 3-glucosiduronic acid [cytosol] + H+ [cytosol]. Glucuronate transport in via proton symport Estrone-3-glucuronide, periplasmatic, no gene assigned.
- Estrone cytosol [extracellular space] ⇌ Estrone cytosol [periplasm]. estrone diffusion extracellular to periplasm, no gene assigned.
- Estrone cytosol [cytosol] → Estrone cytosol [periplasm]. beta-glucuronidase reaction product export estrone, periplasmatic, no gene assigned.
- Ethanolamine [extracellular space] ⇌ Ethanolamine [periplasm]. etha[c] diffusion extracellular to periplasm, no gene assigned.
- Ethanolamine [periplasm] + H+ [periplasm] → Ethanolamine [cytosol] + H+ [cytosol]. Ethanolamine transport in via proton symport, periplasmatic, no gene assigned.
- Ethanol [extracellular space] ⇌ Ethanol [periplasm]. ethanol diffusion extracellular to periplasm, no gene assigned.
- Ethanol [periplasm] + H+ [periplasm] ⇌ Ethanol [cytosol] + H+ [cytosol]. ethanol reversible transport via proton symport, periplasmatic, no gene assigned.
- Ezetimibe Glucuronide [extracellular space] ⇌ Ezetimibe Glucuronide [periplasm]. Ezetimibe Glucuronide diffusion extracellular to periplasm, no gene assigned.
- Ezetimibe Glucuronide [periplasm] + H+ [periplasm] → Ezetimibe Glucuronide [cytosol] + H+ [cytosol]. Glucuronate transport in via proton symport Ezetimibe Glucuronide, periplasmatic, no gene assigned.
- Ezetimibe [cytosol] → Ezetimibe [periplasm]. beta-glucuronidase reaction product export Ezetimibe, periplasmatic, no gene assigned.
- Ezetimibe [extracellular space] ⇌ Ezetimibe [periplasm]. Ezetimibe diffusion extracellular to periplasm, no gene assigned.
- 5-Fluorocytosine [extracellular space] ⇌ 5-Fluorocytosine [periplasm]. 5-Fluorocytosine diffusion extracellular to periplasm, no gene assigned.
- 5-Fluorocytosine [periplasm] ⇌ 5-Fluorocytosine [cytosol]. 5-fluorocytosine transport via Faciliated Diffusion, periplasmatic, no gene assigned.
- Fe2+ [extracellular space] ⇌ Fe2+ [periplasm]. Fe2+ diffusion extracellular to periplasm, no gene assigned.
- ATP [cytosol] + Fe2+ [periplasm] + H2O [cytosol] → ADP [cytosol] + Fe2+ [cytosol] + H+ [cytosol] + phosphate [cytosol]. iron (II) transport via ABC system, periplasmatic, no gene assigned.
- Fe3+ [extracellular space] ⇌ Fe3+ [periplasm]. Fe3+ diffusion extracellular to periplasm, no gene assigned.
- ATP [cytosol] + Fe3+ [periplasm] + H2O [cytosol] → ADP [cytosol] + Fe3+ [cytosol] + H+ [cytosol] + phosphate [cytosol]. iron (III) transport via ABC system, periplasmatic (EC 3.6.3.30), no gene assigned.
- Ferrichrome [extracellular space] ⇌ Ferrichrome [periplasm]. Ferrichrome diffusion extracellular to periplasm, no gene assigned.
- ATP [cytosol] + Ferrichrome [periplasm] + H2O [cytosol] → ADP [cytosol] + Ferrichrome [cytosol] + H+ [cytosol] + phosphate [cytosol]. Ferrichrome transport via ABC module, periplasmatic (EC 3.6.3.34), no gene assigned.
- Formate [extracellular space] ⇌ Formate [periplasm]. Formate diffusion extracellular to periplasm, no gene assigned.
- Formate [periplasm] + H+ [periplasm] ⇌ Formate [cytosol] + H+ [cytosol]. formate transport in via proton symport, periplasmatic, no gene assigned.
- D-Fructose [extracellular space] ⇌ D-Fructose [periplasm]. D-Fructose diffusion extracellular to periplasm, no gene assigned.
- D-Fructose [periplasm] + Phosphoenolpyruvate [cytosol] → D-Fructose 1-phosphate [cytosol] + Pyruvate [cytosol]. D-fructose transport via PEP:Pyr PTS, periplasmatic, no gene assigned.
- L-Fucose 1-phosphate [extracellular space] ⇌ L-Fucose 1-phosphate [periplasm]. L-Fucose 1-phosphate diffusion extracellular to periplasm, no gene assigned.
- L-Fucose 1-phosphate [periplasm] + 2 phosphate [cytosol] ⇌ L-Fucose 1-phosphate [cytosol] + 2 phosphate [periplasm]. Fucose 1-phosphate transport via phosphate antiport, periplasmatic, no gene assigned.
- L-fucose [extracellular space] ⇌ L-fucose [periplasm]. L-fucose diffusion extracellular to periplasm, no gene assigned.
- 2 L-fucose [periplasm] + H+ [periplasm] ⇌ 2 L-fucose [cytosol] + H+ [cytosol]. L-fucose transport via proton symport (2 per proton), periplasmatic, no gene assigned.
- Fumarate [extracellular space] ⇌ Fumarate [periplasm]. Fumarate diffusion extracellular to periplasm, no gene assigned.
- Fumarate [periplasm] + 2 H+ [periplasm] → Fumarate [cytosol] + 2 H+ [cytosol]. Fumarate transport via proton symport (2 H), periplasmatic, no gene assigned.
- Fumarate [periplasm] + H+ [periplasm] ⇌ Fumarate [cytosol] + H+ [cytosol]. fumarate reversible transport via symport, periplasmatic, no gene assigned.
- fluvstatin-glucuronide [extracellular space] ⇌ fluvstatin-glucuronide [periplasm]. fluvstatin-glucuronide diffusion extracellular to periplasm, no gene assigned.
- fluvstatin-glucuronide [periplasm] + H+ [periplasm] → fluvstatin-glucuronide [cytosol] + H+ [cytosol]. Glucuronate transport in via proton symport fluvstatin-glucuronide, periplasmatic, no gene assigned.
- des-isopropyl-dihydro-fluvastatin-tetranor-glucuronide [extracellular space] ⇌ des-isopropyl-dihydro-fluvastatin-tetranor-glucuronide [periplasm]. des-isopropyl-dihydro-fluvastatin-tetranor-glucuronide diffusion extracellular to periplasm, no gene assigned.
- des-isopropyl-dihydro-fluvastatin-tetranor-glucuronide [periplasm] + H+ [periplasm] → des-isopropyl-dihydro-fluvastatin-tetranor-glucuronide [cytosol] + H+ [cytosol]. Glucuronate transport in via proton symport des-isopropyl-dihydro-fluvastatin-tetranor-glucuronide, periplasmatic, no gene assigned.
- des-isopropyl-dihydro-fluvastatin-tetranor [cytosol] → des-isopropyl-dihydro-fluvastatin-tetranor [periplasm]. beta-glucuronidase reaction product export des-isopropyl-dihydro-fluvastatin-tetranor, periplasmatic, no gene assigned.
- des-isopropyl-dihydro-fluvastatin-tetranor [extracellular space] ⇌ des-isopropyl-dihydro-fluvastatin-tetranor [periplasm]. des-isopropyl-dihydro-fluvastatin-tetranor diffusion extracellular to periplasm, no gene assigned.
- fluvastatin [cytosol] → fluvastatin [periplasm]. beta-glucuronidase reaction product export fluvastatin, periplasmatic, no gene assigned.
- fluvastatin [extracellular space] ⇌ fluvastatin [periplasm]. fluvastatin diffusion extracellular to periplasm, no gene assigned.
- D-Glucose 6-phosphate [extracellular space] ⇌ D-Glucose 6-phosphate [periplasm]. D-Glucose 6-phosphate diffusion extracellular to periplasm, no gene assigned.
- D-Glucose 6-phosphate [periplasm] + 2 phosphate [cytosol] → D-Glucose 6-phosphate [cytosol] + 2 phosphate [periplasm]. Glucose-6-phosphate transport via phosphate antiport, periplasmatic, no gene assigned.
- D-Galactonate [extracellular space] ⇌ D-Galactonate [periplasm]. D-Galactonate diffusion extracellular to periplasm, no gene assigned.
- D-Galactonate [periplasm] + H+ [periplasm] ⇌ D-Galactonate [cytosol] + H+ [cytosol]. D-galactonate transport via proton symport, reversible, periplasmatic, no gene assigned.
- D-Galactarate [extracellular space] ⇌ D-Galactarate [periplasm]. D-Galactarate diffusion extracellular to periplasm, no gene assigned.
- D-Galactarate [periplasm] + H+ [periplasm] ⇌ D-Galactarate [cytosol] + H+ [cytosol]. galactarate transport in via proton symport, periplasmatic, no gene assigned.
- galactitol [extracellular space] ⇌ galactitol [periplasm]. galactitol diffusion extracellular to periplasm, no gene assigned.
- galactitol [periplasm] + Phosphoenolpyruvate [cytosol] → Galactitol 1-phosphate [cytosol] + Pyruvate [cytosol]. Galactitol transport via PEP:Pyr PTS, periplasmatic, no gene assigned.
- D-Galacturonate [cytosol] + H+ [cytosol] ⇌ D-Galacturonate [periplasm] + H+ [periplasm]. galacturonate transport in via proton symport, periplasmatic, no gene assigned.
- D-Galacturonate [extracellular space] ⇌ D-Galacturonate [periplasm]. D-Galacturonate diffusion extracellular to periplasm, no gene assigned.
- D-Galactose [extracellular space] ⇌ D-Galactose [periplasm]. D-Galactose diffusion extracellular to periplasm, no gene assigned.
- ATP [cytosol] + D-Galactose [periplasm] + H2O [cytosol] → ADP [cytosol] + D-Galactose [cytosol] + H+ [cytosol] + phosphate [cytosol]. D-galactose transport via ABC system, periplasmatic (EC 3.6.3.17), no gene assigned.
- D-Galactose [periplasm] + 2 H+ [periplasm] ⇌ D-Galactose [cytosol] + 2 H+ [cytosol]. D-Galactose Transport via Proton Symport, periplasmatic, no gene assigned.
- D-Glucosamine [extracellular space] ⇌ D-Glucosamine [periplasm]. D-Glucosamine diffusion extracellular to periplasm, no gene assigned.
- D-Glucosamine [periplasm] + Phosphoenolpyruvate [cytosol] → D-Glucosamine 6-phosphate [cytosol] + Pyruvate [cytosol]. D-glucosamine transport via PEP:Pyr PTS, periplasmatic, no gene assigned.
- D-Glucosamine [periplasm] + H+ [periplasm] ⇌ D-Glucosamine [cytosol] + H+ [cytosol]. glucosamine transport (proton symport), periplasmatic, no gene assigned.
- glycolaldehyde [extracellular space] ⇌ glycolaldehyde [periplasm]. glycolaldehyde diffusion extracellular to periplasm, no gene assigned.
- glycolaldehyde [periplasm] ⇌ glycolaldehyde [cytosol]. Glycoaldehydye reversible transport, periplasmatic, no gene assigned.
- glycocholate [extracellular space] ⇌ glycocholate [periplasm]. Glycocholate diffusion extracellular to periplasm, no gene assigned.
- glucuronide-conjugate of 3-methoxy-acetaminophen [extracellular space] ⇌ glucuronide-conjugate of 3-methoxy-acetaminophen [periplasm]. glucuronide-conjugate of 3-methoxy-acetaminophen diffusion extracellular to periplasm, no gene assigned.
- glucuronide-conjugate of 3-methoxy-acetaminophen [periplasm] + H+ [periplasm] → glucuronide-conjugate of 3-methoxy-acetaminophen [cytosol] + H+ [cytosol]. Glucuronate transport in via proton symport glucuronide-conjugate of 3-methoxy-acetaminophen, periplasmatic, no gene assigned.
- D-gluconate [extracellular space] ⇌ D-gluconate [periplasm]. D-gluconate diffusion extracellular to periplasm, no gene assigned.
- D-gluconate [periplasm] + H+ [periplasm] ⇌ D-gluconate [cytosol] + H+ [cytosol]. D-gluconate transport via proton symport, reversible, periplasmatic, no gene assigned.
- D-glucarate(2-) [extracellular space] ⇌ D-glucarate(2-) [periplasm]. D-glucarate(2-) diffusion extracellular to periplasm, no gene assigned.
- D-glucarate(2-) [periplasm] + H+ [periplasm] ⇌ D-glucarate(2-) [cytosol] + H+ [cytosol]. glucarate transport in via proton symport, periplasmatic, no gene assigned.
- D-glucuronate [extracellular space] ⇌ D-glucuronate [periplasm]. D-glucuronate diffusion extracellular to periplasm, no gene assigned.
- D-glucuronate [periplasm] + H+ [periplasm] ⇌ D-glucuronate [cytosol] + H+ [cytosol]. glucuronate transport in via proton symport, periplasmatic, no gene assigned.
- D-glucose [extracellular space] ⇌ D-glucose [periplasm]. D-glucose diffusion extracellular to periplasm, no gene assigned.
- ATP [cytosol] + D-glucose [periplasm] + H2O [cytosol] → ADP [cytosol] + D-glucose [cytosol] + H+ [cytosol] + phosphate [cytosol]. D-glucose transport via ABC system, periplasmatic (EC 3.6.3.17), no gene assigned.
- D-glucose [periplasm] + Phosphoenolpyruvate [cytosol] → D-Glucose 6-phosphate [cytosol] + Pyruvate [cytosol]. D-glucose transport via PEP:Pyr PTS, periplasmatic, no gene assigned.
- D-glucose [periplasm] + H+ [periplasm] → D-glucose [cytosol] + H+ [cytosol]. D-glucose transport in via proton symport, periplasmatic, no gene assigned.
- L-glutamine [extracellular space] ⇌ L-glutamine [periplasm]. L-glutamine diffusion extracellular to periplasm, no gene assigned.
- ATP [cytosol] + L-glutamine [periplasm] + H2O [cytosol] → ADP [cytosol] + L-glutamine [cytosol] + H+ [cytosol] + phosphate [cytosol]. L-glutamine transport via ABC system, periplasmatic (EC 3.6.3.21), no gene assigned.
- Galantamine Glucuronide [extracellular space] ⇌ Galantamine Glucuronide [periplasm]. Galantamine Glucuronide diffusion extracellular to periplasm, no gene assigned.
- Galantamine Glucuronide [periplasm] + H+ [periplasm] → Galantamine Glucuronide [cytosol] + H+ [cytosol]. Glucuronate transport in via proton symport Galantamine Glucuronide, periplasmatic, no gene assigned.
- Galantamine [cytosol] → Galantamine [periplasm]. beta-glucuronidase reaction product export Galantamine, periplasmatic, no gene assigned.
- Galantamine [extracellular space] ⇌ Galantamine [periplasm]. Galantamine diffusion extracellular to periplasm, no gene assigned.
- L-glutamate [extracellular space] ⇌ L-glutamate [periplasm]. L-glutamate diffusion extracellular to periplasm, no gene assigned.
- ATP [cytosol] + L-glutamate [periplasm] + H2O [cytosol] → ADP [cytosol] + L-glutamate [cytosol] + H+ [cytosol] + phosphate [cytosol]. L-glutamate transport via ABC system, periplasmatic (EC 3.6.3.21), no gene assigned.
- L-glutamate [periplasm] + H+ [periplasm] ⇌ L-glutamate [cytosol] + H+ [cytosol]. L-glutamate transport via proton symport, reversible, periplasmatic, no gene assigned.
- L-glutamate [periplasm] + Sodium [periplasm] → L-glutamate [cytosol] + Sodium [cytosol]. Major Facilitator (Mfs) Tcdb:2.A.18.6.3, periplasmatic, no gene assigned.
- Glycyl-L-asparagine [extracellular space] ⇌ Glycyl-L-asparagine [periplasm]. Glycyl-L-asparagine diffusion extracellular to periplasm, no gene assigned.
- ATP [cytosol] + Glycyl-L-asparagine [periplasm] + H2O [cytosol] → ADP [cytosol] + Glycyl-L-asparagine [cytosol] + H+ [cytosol] + phosphate [cytosol]. Glycyl-L-asparagine transport via ABC system, periplasmatic, no gene assigned.
- Glycyl-L-aspartate [extracellular space] ⇌ Glycyl-L-aspartate [periplasm]. Glycyl-L-aspartate diffusion extracellular to periplasm, no gene assigned.
- ATP [cytosol] + Glycyl-L-aspartate [periplasm] + H2O [cytosol] → ADP [cytosol] + Glycyl-L-aspartate [cytosol] + H+ [cytosol] + phosphate [cytosol]. Glycyl-L-aspartate transport via ABC system, periplasmatic, no gene assigned.
- glycine betaine [extracellular space] ⇌ glycine betaine [periplasm]. glycine betaine diffusion extracellular to periplasm, no gene assigned.
- ATP [cytosol] + glycine betaine [periplasm] + H2O [cytosol] → ADP [cytosol] + glycine betaine [cytosol] + H+ [cytosol] + phosphate [cytosol]. Glycine betaine transport via ABC system, periplasmatic, no gene assigned.
- Glycerol 3-phosphate [extracellular space] ⇌ Glycerol 3-phosphate [periplasm]. Glycerol 3-phosphate diffusion extracellular to periplasm, no gene assigned.
- ATP [cytosol] + Glycerol 3-phosphate [periplasm] + H2O [cytosol] → ADP [cytosol] + Glycerol 3-phosphate [cytosol] + H+ [cytosol] + phosphate [cytosol]. sn-Glycerol 3-phosphate transport via ABC system, periplasmatic (EC 3.6.3.20), no gene assigned.
- Glycerol 3-phosphate [periplasm] + H+ [periplasm] → Glycerol 3-phosphate [cytosol] + H+ [cytosol]. glycerol-3-phosphate transport in via proton symport irreversible, periplasmatic, no gene assigned.
- Gly-Cys [extracellular space] ⇌ Gly-Cys [periplasm]. Gly-Cys diffusion extracellular to periplasm, no gene assigned.
- ATP [cytosol] + Gly-Cys [periplasm] + H2O [cytosol] → ADP [cytosol] + Gly-Cys [cytosol] + H+ [cytosol] + phosphate [cytosol]. Gly-Cys ABC transporter, periplasmatic, no gene assigned.
- Glycerol [extracellular space] ⇌ Glycerol [periplasm]. Glycerol diffusion extracellular to periplasm, no gene assigned.
- Glycerol [cytosol] ⇌ Glycerol [periplasm]. Glycerol Transport via Channel, periplasmatic, no gene assigned.
- Glycyl-L-glutamine [extracellular space] ⇌ Glycyl-L-glutamine [periplasm]. Glycyl-L-glutamine diffusion extracellular to periplasm, no gene assigned.
- ATP [cytosol] + Glycyl-L-glutamine [periplasm] + H2O [cytosol] → ADP [cytosol] + Glycyl-L-glutamine [cytosol] + H+ [cytosol] + phosphate [cytosol]. Glycyl-L-glutamine transport via ABC system, periplasmatic, no gene assigned.
- Glycyl-L-glutamate [extracellular space] ⇌ Glycyl-L-glutamate [periplasm]. Glycyl-L-glutamate diffusion extracellular to periplasm, no gene assigned.
- ATP [cytosol] + Glycyl-L-glutamate [periplasm] + H2O [cytosol] → ADP [cytosol] + Glycyl-L-glutamate [cytosol] + H+ [cytosol] + phosphate [cytosol]. Glycyl-L-glutamate transport via ABC system, periplasmatic, no gene assigned.
- Glycylleucine [extracellular space] ⇌ Glycylleucine [periplasm]. Glycylleucine diffusion extracellular to periplasm, no gene assigned.
- Glycylleucine [periplasm] + H+ [periplasm] → Glycylleucine [cytosol] + H+ [cytosol]. Transport of Glycylleucine by the Apical Pept1 Amino Acid Transporters, periplasmatic, no gene assigned.
- Glycyl-L-methionine [extracellular space] ⇌ Glycyl-L-methionine [periplasm]. Glycyl-L-methionine diffusion extracellular to periplasm, no gene assigned.
- ATP [cytosol] + Glycyl-L-methionine [periplasm] + H2O [cytosol] → ADP [cytosol] + Glycyl-L-methionine [cytosol] + H+ [cytosol] + phosphate [cytosol]. Glycyl-L-methionine transport via ABC system, periplasmatic, no gene assigned.
- Glycylphenylalanine [extracellular space] ⇌ Glycylphenylalanine [periplasm]. Glycylphenylalanine diffusion extracellular to periplasm, no gene assigned.
- ATP [cytosol] + Glycylphenylalanine [periplasm] + H2O [cytosol] → ADP [cytosol] + Glycylphenylalanine [cytosol] + H+ [cytosol] + phosphate [cytosol]. Glycyl-L-phenylalanine transport via ABC system, periplasmatic, no gene assigned.
- Glycylproline [extracellular space] ⇌ Glycylproline [periplasm]. Glycylproline diffusion extracellular to periplasm, no gene assigned.
- ATP [cytosol] + Glycylproline [periplasm] + H2O [cytosol] → ADP [cytosol] + Glycylproline [cytosol] + H+ [cytosol] + phosphate [cytosol]. Glycyl-L-proline transport via ABC system, periplasmatic, no gene assigned.
- Glycyl-L-tyrosine [extracellular space] ⇌ Glycyl-L-tyrosine [periplasm]. Glycyl-L-tyrosine diffusion extracellular to periplasm, no gene assigned.
- ATP [cytosol] + Glycyl-L-tyrosine [periplasm] + H2O [cytosol] → ADP [cytosol] + Glycyl-L-tyrosine [cytosol] + H+ [cytosol] + phosphate [cytosol]. Glycyl-L-tyrosine transport via ABC system, periplasmatic, no gene assigned.
- Glycine [extracellular space] ⇌ Glycine [periplasm]. Glycine diffusion extracellular to periplasm, no gene assigned.
- Glycine [periplasm] + H+ [periplasm] ⇌ Glycine [cytosol] + H+ [cytosol]. Glycine Reversible Transport via Proton Symport, periplasmatic, no gene assigned.
- Gemfibrozil 1-O-Beta-Glucuronide [extracellular space] ⇌ Gemfibrozil 1-O-Beta-Glucuronide [periplasm]. Gemfibrozil 1-O-Beta-Glucuronide diffusion extracellular to periplasm, no gene assigned.
- Gemfibrozil 1-O-Beta-Glucuronide [periplasm] + H+ [periplasm] → Gemfibrozil 1-O-Beta-Glucuronide [cytosol] + H+ [cytosol]. Glucuronate transport in via proton symport Gemfibrozil 1-O-Beta-Glucuronide, periplasmatic, no gene assigned.
- M3 Glucuronide [extracellular space] ⇌ M3 Glucuronide [periplasm]. M3 Glucuronide diffusion extracellular to periplasm, no gene assigned.
- M3 Glucuronide [periplasm] + H+ [periplasm] → M3 Glucuronide [cytosol] + H+ [cytosol]. Glucuronate transport in via proton symport M3 Glucuronide, periplasmatic, no gene assigned.
- Gemfibrozil M3 (Benzoic Acid Metabolite) [cytosol] → Gemfibrozil M3 (Benzoic Acid Metabolite) [periplasm]. beta-glucuronidase reaction product export Gemfibrozil M3 (Benzoic Acid Metabolite), periplasmatic, no gene assigned.
- Gemfibrozil M3 (Benzoic Acid Metabolite) [extracellular space] ⇌ Gemfibrozil M3 (Benzoic Acid Metabolite) [periplasm]. Gemfibrozil M3 (Benzoic Acid Metabolite) diffusion extracellular to periplasm, no gene assigned.
- M2 Glucuronide [extracellular space] ⇌ M2 Glucuronide [periplasm]. M2 Glucuronide diffusion extracellular to periplasm, no gene assigned.
- M2 Glucuronide [periplasm] + H+ [periplasm] → M2 Glucuronide [cytosol] + H+ [cytosol]. Glucuronate transport in via proton symport M2 Glucuronide, periplasmatic, no gene assigned.
- Gemfibrozil M2 (Benzyl Alcohol Metabolite) [cytosol] → Gemfibrozil M2 (Benzyl Alcohol Metabolite) [periplasm]. beta-glucuronidase reaction product export Gemfibrozil M2 (Benzyl Alcohol Metabolite), periplasmatic, no gene assigned.
- Gemfibrozil M2 (Benzyl Alcohol Metabolite) [extracellular space] ⇌ Gemfibrozil M2 (Benzyl Alcohol Metabolite) [periplasm]. Gemfibrozil M2 (Benzyl Alcohol Metabolite) diffusion extracellular to periplasm, no gene assigned.
- M1 Glucuronide [extracellular space] ⇌ M1 Glucuronide [periplasm]. M1 Glucuronide diffusion extracellular to periplasm, no gene assigned.
- M1 Glucuronide [periplasm] + H+ [periplasm] → M1 Glucuronide [cytosol] + H+ [cytosol]. Glucuronate transport in via proton symport M1 Glucuronide, periplasmatic, no gene assigned.
- Gemfibrozil M1 (4-Ring Hydroxylated Metabolite) [cytosol] → Gemfibrozil M1 (4-Ring Hydroxylated Metabolite) [periplasm]. beta-glucuronidase reaction product export Gemfibrozil M1 (4-Ring Hydroxylated Metabolite), periplasmatic, no gene assigned.
- Gemfibrozil M1 (4-Ring Hydroxylated Metabolite) [extracellular space] ⇌ Gemfibrozil M1 (4-Ring Hydroxylated Metabolite) [periplasm]. Gemfibrozil M1 (4-Ring Hydroxylated Metabolite) diffusion extracellular to periplasm, no gene assigned.
- Gemfibrozil [cytosol] → Gemfibrozil [periplasm]. beta-glucuronidase reaction product export Gemfibrozil, periplasmatic, no gene assigned.
- Gemfibrozil [extracellular space] ⇌ Gemfibrozil [periplasm]. Gemfibrozil diffusion extracellular to periplasm, no gene assigned.
- Guanosine [extracellular space] ⇌ Guanosine [periplasm]. Guanosine diffusion extracellular to periplasm, no gene assigned.
- Guanosine [periplasm] + H+ [periplasm] ⇌ Guanosine [cytosol] + H+ [cytosol]. Guanosine Transport in via Proton Symport Reversible, periplasmatic, no gene assigned.
- glucuronide-thiomethyl-acetaminophen conjugate [extracellular space] ⇌ glucuronide-thiomethyl-acetaminophen conjugate [periplasm]. glucuronide-thiomethyl-acetaminophen conjugate diffusion extracellular to periplasm, no gene assigned.
- glucuronide-thiomethyl-acetaminophen conjugate [periplasm] + H+ [periplasm] → glucuronide-thiomethyl-acetaminophen conjugate [cytosol] + H+ [cytosol]. Glucuronate transport in via proton symport glucuronide-thiomethyl-acetaminophen conjugate, periplasmatic, no gene assigned.
- H2O [extracellular space] ⇌ H2O [periplasm]. Water diffusion extracellular to periplasm, no gene assigned.
- H2O [periplasm] ⇌ H2O [cytosol]. H2O Transport via Diffusion, periplasmatic, no gene assigned.
- Hydrogen sulfide [extracellular space] ⇌ Hydrogen sulfide [periplasm]. Hydrogen sulfide diffusion extracellular to periplasm, no gene assigned.
- Hydrogen sulfide [periplasm] ⇌ Hydrogen sulfide [cytosol]. h2s transport (diffusion), periplasmatic, no gene assigned.
- Hexadecanoate (n-C16:0) [extracellular space] ⇌ Hexadecanoate (n-C16:0) [periplasm]. Hexadecanoate (n-C16:0) diffusion extracellular to periplasm, no gene assigned.
- H+ [periplasm] + Hexadecanoate (n-C16:0) [periplasm] → H+ [cytosol] + Hexadecanoate (n-C16:0) [cytosol]. Hexadecanoate transport via proton symport, periplasmatic, no gene assigned.
- ATP [cytosol] + H2O [cytosol] + Hg2+ [cytosol] → ADP [cytosol] + H+ [cytosol] + Hg2+ [periplasm] + phosphate [cytosol]. Mercury (Hg+2) ABC transporter, periplasmatic, no gene assigned.
- Hg2+ [extracellular space] ⇌ Hg2+ [periplasm]. Hg2+ diffusion extracellular to periplasm, no gene assigned.
- L-histidine [extracellular space] ⇌ L-histidine [periplasm]. L-histidine diffusion extracellular to periplasm, no gene assigned.
- L-histidine [cytosol] ⇌ L-histidine [periplasm]. Transport of L-Histidine by Y+ Transporter, periplasmatic, no gene assigned.
- ATP [cytosol] + H2O [cytosol] + L-histidine [periplasm] → ADP [cytosol] + H+ [cytosol] + L-histidine [cytosol] + phosphate [cytosol]. L-histidine transport via ABC system, periplasmatic (EC 3.6.3.21), no gene assigned.
- H+ [periplasm] + L-histidine [periplasm] → H+ [cytosol] + L-histidine [cytosol]. L histidine transport in via proton symport, periplasmatic, no gene assigned.
- Hesperetin 3,7-Diglucuronide [extracellular space] ⇌ Hesperetin 3,7-Diglucuronide [periplasm]. Hesperetin 3,7-Diglucuronide diffusion extracellular to periplasm, no gene assigned.
- H+ [periplasm] + Hesperetin 3,7-Diglucuronide [periplasm] → H+ [cytosol] + Hesperetin 3,7-Diglucuronide [cytosol]. Glucuronate transport in via proton symport Hesperetin 3 7-Diglucuronide, periplasmatic, no gene assigned.
- Hesperetin 3-O-Glucuronide 7-Sulfate [extracellular space] ⇌ Hesperetin 3-O-Glucuronide 7-Sulfate [periplasm]. Hesperetin 3-O-Glucuronide 7-Sulfate diffusion extracellular to periplasm, no gene assigned.
- H+ [periplasm] + Hesperetin 3-O-Glucuronide 7-Sulfate [periplasm] → H+ [cytosol] + Hesperetin 3-O-Glucuronide 7-Sulfate [cytosol]. Glucuronate transport in via proton symport Hesperetin 3-O-Glucuronide 7-Sulfate, periplasmatic, no gene assigned.
- Hesperetin 3-O-Glucuronide (Aglycone Of Hesperidin) [extracellular space] ⇌ Hesperetin 3-O-Glucuronide (Aglycone Of Hesperidin) [periplasm]. Hesperetin 3-O-Glucuronide (Aglycone Of Hesperidin) diffusion extracellular to periplasm, no gene assigned.
- H+ [periplasm] + Hesperetin 3-O-Glucuronide (Aglycone Of Hesperidin) [periplasm] → H+ [cytosol] + Hesperetin 3-O-Glucuronide (Aglycone Of Hesperidin) [cytosol]. Glucuronate transport in via proton symport Hesperetin 3-O-Glucuronide (Aglycone Of Hesperidin), periplasmatic, no gene assigned.
- Hesperetin 3-O-Glucuronide (Aglycone Of Hesperidin) [cytosol] → Hesperetin 3-O-Glucuronide (Aglycone Of Hesperidin) [periplasm]. beta-glucuronidase reaction product export Hesperetin 3-O-Glucuronide (Aglycone Of Hesperidin), periplasmatic, no gene assigned.
- Hesperetin 3-O-Sulfate [cytosol] → Hesperetin 3-O-Sulfate [periplasm]. beta-glucuronidase reaction product export Hesperetin 3-O-Sulfate, periplasmatic, no gene assigned.
- Hesperetin 3-O-Sulfate [extracellular space] ⇌ Hesperetin 3-O-Sulfate [periplasm]. Hesperetin 3-O-Sulfate diffusion extracellular to periplasm, no gene assigned.
- Hesperetin 7-O-Glucuronide 3-Sulfate [extracellular space] ⇌ Hesperetin 7-O-Glucuronide 3-Sulfate [periplasm]. Hesperetin 7-O-Glucuronide 3-Sulfate diffusion extracellular to periplasm, no gene assigned.
- H+ [periplasm] + Hesperetin 7-O-Glucuronide 3-Sulfate [periplasm] → H+ [cytosol] + Hesperetin 7-O-Glucuronide 3-Sulfate [cytosol]. Glucuronate transport in via proton symport Hesperetin 7-O-Glucuronide 3-Sulfate, periplasmatic, no gene assigned.
- Hesperetin 7-O-Glucuronide (Aglycone Of Hesperidin) [extracellular space] ⇌ Hesperetin 7-O-Glucuronide (Aglycone Of Hesperidin) [periplasm]. Hesperetin 7-O-Glucuronide (Aglycone Of Hesperidin) diffusion extracellular to periplasm, no gene assigned.
- H+ [periplasm] + Hesperetin 7-O-Glucuronide (Aglycone Of Hesperidin) [periplasm] → H+ [cytosol] + Hesperetin 7-O-Glucuronide (Aglycone Of Hesperidin) [cytosol]. Glucuronate transport in via proton symport Hesperetin 7-O-Glucuronide (Aglycone Of Hesperidin), periplasmatic, no gene assigned.
- Hesperetin 7-O-Glucuronide (Aglycone Of Hesperidin) [cytosol] → Hesperetin 7-O-Glucuronide (Aglycone Of Hesperidin) [periplasm]. beta-glucuronidase reaction product export Hesperetin 7-O-Glucuronide (Aglycone Of Hesperidin), periplasmatic, no gene assigned.
- Hesperetin 7-O-Sulfate [cytosol] → Hesperetin 7-O-Sulfate [periplasm]. beta-glucuronidase reaction product export Hesperetin 7-O-Sulfate, periplasmatic, no gene assigned.
- Hesperetin 7-O-Sulfate [extracellular space] ⇌ Hesperetin 7-O-Sulfate [periplasm]. Hesperetin 7-O-Sulfate diffusion extracellular to periplasm, no gene assigned.
- Hesperetin [cytosol] → Hesperetin [periplasm]. beta-glucuronidase reaction product export Hesperetin, periplasmatic, no gene assigned.
- Hesperetin [extracellular space] ⇌ Hesperetin [periplasm]. Hesperetin diffusion extracellular to periplasm, no gene assigned.
- Hypoxanthine [extracellular space] ⇌ Hypoxanthine [periplasm]. Hypoxanthine diffusion extracellular to periplasm, no gene assigned.
- Hypoxanthine [periplasm] → Hypoxanthine [cytosol]. Hypoxanthine transport irreversible, periplasmatic, no gene assigned.
- H+ [extracellular space] ⇌ H+ [periplasm]. proton diffusion extracellular to periplasm, no gene assigned.
- ibuprofen acyl glucuronide [extracellular space] ⇌ ibuprofen acyl glucuronide [periplasm]. ibuprofen acyl glucuronide diffusion extracellular to periplasm, no gene assigned.
- H+ [periplasm] + ibuprofen acyl glucuronide [periplasm] → H+ [cytosol] + ibuprofen acyl glucuronide [cytosol]. Glucuronate transport in via proton symport ibuprofen acyl glucuronide, periplasmatic, no gene assigned.
- ibuprofen-S [cytosol] → ibuprofen-S [periplasm]. beta-glucuronidase reaction product export ibuprofen-S, periplasmatic, no gene assigned.
- ibuprofen-S [extracellular space] ⇌ ibuprofen-S [periplasm]. ibuprofen-S diffusion extracellular to periplasm, no gene assigned.
- L-Idonate [extracellular space] ⇌ L-Idonate [periplasm]. L-Idonate diffusion extracellular to periplasm, no gene assigned.
- H+ [periplasm] + L-Idonate [periplasm] ⇌ H+ [cytosol] + L-Idonate [cytosol]. L-idonate transport via proton symport, reversible, periplasmatic (EC 3.6.3), no gene assigned.
- L-isoleucine [extracellular space] ⇌ L-isoleucine [periplasm]. L-isoleucine diffusion extracellular to periplasm, no gene assigned.
- ATP [cytosol] + H2O [cytosol] + L-isoleucine [periplasm] → ADP [cytosol] + H+ [cytosol] + L-isoleucine [cytosol] + phosphate [cytosol]. L-isoleucine transport via ABC system, periplasmatic, no gene assigned.
- H+ [periplasm] + L-isoleucine [periplasm] ⇌ H+ [cytosol] + L-isoleucine [cytosol]. L-isoleucine reversible transport via proton symport, periplasmatic, no gene assigned.
- Indomethacin Glucuronide [extracellular space] ⇌ Indomethacin Glucuronide [periplasm]. Indomethacin Glucuronide diffusion extracellular to periplasm, no gene assigned.
- H+ [periplasm] + Indomethacin Glucuronide [periplasm] → H+ [cytosol] + Indomethacin Glucuronide [cytosol]. Glucuronate transport in via proton symport Indomethacin Glucuronide, periplasmatic, no gene assigned.
- Indomethacin [cytosol] → Indomethacin [periplasm]. beta-glucuronidase reaction product export Indomethacin, periplasmatic, no gene assigned.
- Indomethacin [extracellular space] ⇌ Indomethacin [periplasm]. Indomethacin diffusion extracellular to periplasm, no gene assigned.
- myo-inositol [extracellular space] ⇌ myo-inositol [periplasm]. myo-inositol diffusion extracellular to periplasm, no gene assigned.
- H+ [periplasm] + myo-inositol [periplasm] ⇌ H+ [cytosol] + myo-inositol [cytosol]. Transport of Inositol via Proton Symport, periplasmatic, no gene assigned.
- Inosine [extracellular space] ⇌ Inosine [periplasm]. Inosine diffusion extracellular to periplasm, no gene assigned.
- H+ [periplasm] + Inosine [periplasm] ⇌ H+ [cytosol] + Inosine [cytosol]. Inosine Transport in via Proton Symport, Reversible, periplasmatic, no gene assigned.
- Indanyl Glucuronide M1 [extracellular space] ⇌ Indanyl Glucuronide M1 [periplasm]. Indanyl Glucuronide M1 diffusion extracellular to periplasm, no gene assigned.
- H+ [periplasm] + Indanyl Glucuronide M1 [periplasm] → H+ [cytosol] + Indanyl Glucuronide M1 [cytosol]. Glucuronate transport in via proton symport Indanyl Glucuronide M1, periplasmatic, no gene assigned.
- Indinavir [cytosol] → Indinavir [periplasm]. beta-glucuronidase reaction product export Indinavir, periplasmatic, no gene assigned.
- Indinavir [extracellular space] ⇌ Indinavir [periplasm]. Indinavir diffusion extracellular to periplasm, no gene assigned.
- Isosorbide 5-Mononitrate 2-Beta-D-Glucuronide [extracellular space] ⇌ Isosorbide 5-Mononitrate 2-Beta-D-Glucuronide [periplasm]. Isosorbide 5-Mononitrate 2-Beta-D-Glucuronide diffusion extracellular to periplasm, no gene assigned.
- H+ [periplasm] + Isosorbide 5-Mononitrate 2-Beta-D-Glucuronide [periplasm] → H+ [cytosol] + Isosorbide 5-Mononitrate 2-Beta-D-Glucuronide [cytosol]. Glucuronate transport in via proton symport Isosorbide 5-Mononitrate 2-Beta-D-Glucuronide, periplasmatic, no gene assigned.

Subsystem: Transport, periplasmatic